Organism: Homo sapiens
Category: Metabolite Pathway / Metabolic

## Description
A triglyceride (TG, triacylglycerol, TAG, or triacylglyceride) is an ester derived from glycerol and three fatty acids. Triglycerides are the main constituents of body fat in humans and other animals, as well as vegetable fat. They are also present in the blood to enable the bidirectional transference of adipose fat and blood glucose from the liver, and are a major component of human skin oils. (Wikipedia) De novo biosynthesis of triglycerides is also known as the phosphatidic acid pathway, and it is mainly associated with the liver and adipose tissue. All membrane-localized enzymes are coloured dark green in the image. First, dihydroxyacetone phosphate (or glycerone phosphate) from glycolysis is used by the cytosolic enzyme glycerol-3-phosphate dehydrogenase [NAD(+)] to synthesize sn-glycerol 3-phosphate. Second, the mitochondrial outer membrane enzyme glycerol-3-phosphate acyltransferase esterifies an acyl-group to the sn-1 position of sn-glycerol 3-phosphate to form 1-acyl-sn-glycerol 3-phosphate (lysophosphatidic acid or LPA). The next three steps are localized to the endoplasmic reticulum membrane. The enzyme 1-acyl-sn-glycerol-3-phosphate acyltransferase converts LPA into phosphatidic acid (1,2-diacyl-sn-glycerol 3-phosphate) by esterifying an acyl-group to the sn-2 position of the glycerol backbone. Next, magnesium-dependent phosphatidate phosphatase catalyzes the conversion of phosphatidic acid into diacylglycerol. Last, the enzyme diacylglycerol O-acyltransferase synthesizes triacylglycerol from diacylglycerol and a fatty acyl-CoA.

## Reactions and transport
1. NADH + Dihydroxyacetone phosphate + Hydrogen Ion => NAD + Glycerol 3-phosphate; catalyst: Glycerol-3-phosphate dehydrogenase [NAD(+)], cytoplasmic (GPD1)
2. Myristoleoyl-CoA + Glycerol 3-phosphate => Coenzyme A + LPA(14:1(9Z)/0:0); catalyst: Glycerol-3-phosphate acyltransferase 1, mitochondrial (GPAM)
3. LPA(14:1(9Z)/0:0) + Adrenoyl-CoA => Coenzyme A + PA(14:1(9Z)/22:4(7Z,10Z,13Z,16Z)); catalyst: 1-acyl-sn-glycerol-3-phosphate acyltransferase alpha (AGPAT1)
4. Water + PA(14:1(9Z)/22:4(7Z,10Z,13Z,16Z)) => DG(14:1(9Z)/22:4(7Z,10Z,13Z,16Z)/0:0) + Phosphate; catalyst: Phosphatidate phosphatase LPIN1 (LPIN1)
5. Osbondoyl-CoA + DG(14:1(9Z)/22:4(7Z,10Z,13Z,16Z)/0:0) => Coenzyme A + TG(14:1(9Z)/22:4(7Z,10Z,13Z,16Z)/22:5(4Z,7Z,10Z,13Z,16Z)); catalyst: Diacylglycerol O-acyltransferase 1 (DGAT1)

## Linked pathways
Glycolysis via Dihydroxyacetone phosphate

## Proteins
Glycerol-3-phosphate acyltransferase 1, mitochondrial (GPAM, Q9HCL2); Glycerol-3-phosphate dehydrogenase [NAD(+)], cytoplasmic (GPD1, P21695); 1-acyl-sn-glycerol-3-phosphate acyltransferase alpha (AGPAT1, Q99943); Diacylglycerol O-acyltransferase 1 (DGAT1, O75907); Phosphatidate phosphatase LPIN1 (LPIN1, Q14693)

## Metabolites
Adrenoyl-CoA; Coenzyme A; DG(14:1(9Z)/22:4(7Z,10Z,13Z,16Z)/0:0); Dihydroxyacetone phosphate; Glycerol 3-phosphate; Hydrogen Ion; LPA(14:1(9Z)/0:0); Myristoleoyl-CoA; NAD; NADH; Osbondoyl-CoA; PA(14:1(9Z)/22:4(7Z,10Z,13Z,16Z)); Phosphate; TG(14:1(9Z)/22:4(7Z,10Z,13Z,16Z)/22:5(4Z,7Z,10Z,13Z,16Z)); Water

## References
PMID 18238778, PMID 21873652, PMID 16214399, PMID 8944226, PMID 24549054, PMID 7772607, PMID 14702039, PMID 17974005

Pathway: De Novo Triacylglycerol Biosynthesis TG(14:1(9Z)/22:4(7Z,10Z,13Z,16Z)/22:5(4Z,7Z,10Z,13Z,16Z)) (SMP0021033, PW021908)